A KEGG organism pathway
Organism: Pantoea vagans C9-1 (Prokaryotes > Bacteria > Enterobacteria > Pantoea) (part 2 of 2)
Genes are placed on KEGG's reference pathway by orthology. The organism may not use every step.

[Reaction sequence 11]
2) Iminoaspartate => Quinolinate. Quinolinate + 2 H2O + Orthophosphate <=> Iminoaspartate + Glycerone phosphate (R04292, EC 2.5.1.72). Catalysed by quinolinate synthase: nadA (Pvag_0569).
3) Quinolinate => Nicotinate D-ribonucleotide. Nicotinate D-ribonucleotide + Diphosphate + CO2 <=> Quinolinate + 5-Phospho-alpha-D-ribose 1-diphosphate (R03348, EC 2.4.2.19). Catalysed by nicotinate-nucleotide pyrophosphorylase (carboxylating): nadC (Pvag_0140).
4) Nicotinate D-ribonucleotide => Deamino-NAD+. ATP + Nicotinate D-ribonucleotide <=> Diphosphate + Deamino-NAD+ (R03005, EC 2.7.7.18). Catalysed by nicotinate-nucleotide adenylyltransferase: nadD (Pvag_0493).
5) Deamino-NAD+ => NAD+. ATP + Deamino-NAD+ + Ammonia <=> AMP + Diphosphate + NAD+ (R00189, EC 6.3.1.5). Catalysed by NAD+ synthase: nadE (Pvag_1122).

[Reaction sequence 12]
1) L-Valine <=> 3-Methyl-2-oxobutanoic acid. L-Valine + 2-Oxoglutarate <=> 3-Methyl-2-oxobutanoic acid + L-Glutamate (R01214, EC 2.6.1.42). Catalysed by branched-chain amino acid aminotransferase: ilvE (Pvag_3109).
2) 3-Methyl-2-oxobutanoic acid => 2-Dehydropantoate. 5,10-Methylenetetrahydrofolate + 3-Methyl-2-oxobutanoic acid + H2O <=> Tetrahydrofolate + 2-Dehydropantoate (R01226, EC 2.1.2.11). Catalysed by 3-methyl-2-oxobutanoate hydroxymethyltransferase: panB (Pvag_0179).
3) 2-Dehydropantoate => (R)-Pantoate. (R)-Pantoate + NADP+ <=> 2-Dehydropantoate + NADPH + H+ (R02472, EC 1.1.1.169). Catalysed by 2-dehydropantoate 2-reductase: apba1 (Pvag_0364), apba3 (Pvag_1932).
4) New starting compound: L-Aspartate => beta-Alanine. L-Aspartate <=> beta-Alanine + CO2 (R00489, EC 4.1.1.11). Catalysed by aspartate 1-decarboxylase: panD (Pvag_0177).
5) (R)-Pantoate + beta-Alanine => Pantothenate. ATP + (R)-Pantoate + beta-Alanine <=> AMP + Diphosphate + Pantothenate (R02473, EC 6.3.2.1). Catalysed by pantoate--beta-alanine ligase: panC (Pvag_0178).

[Reaction sequence 13]
1) Pantothenate => D-4'-Phosphopantothenate. ATP + Pantothenate <=> ADP + D-4'-Phosphopantothenate (R03018, EC 2.7.1.33). Catalysed by type I pantothenate kinase: coaA (Pvag_3454).
2) D-4'-Phosphopantothenate => (R)-4'-Phosphopantothenoyl-L-cysteine. CTP + D-4'-Phosphopantothenate + L-Cysteine <=> CMP + Diphosphate + (R)-4'-Phosphopantothenoyl-L-cysteine (R04231, EC 6.3.2.5). Catalysed by phosphopantothenoylcysteine decarboxylase / phosphopantothenate---cysteine ligase: coaBC (Pvag_3197).
3) (R)-4'-Phosphopantothenoyl-L-cysteine => Pantetheine 4'-phosphate. (R)-4'-Phosphopantothenoyl-L-cysteine <=> Pantetheine 4'-phosphate + CO2 (R03269, EC 4.1.1.36). Catalysed by phosphopantothenoylcysteine decarboxylase / phosphopantothenate---cysteine ligase: coaBC.
4) Pantetheine 4'-phosphate => Dephospho-CoA. ATP + Pantetheine 4'-phosphate <=> Diphosphate + Dephospho-CoA (R03035, EC 2.7.7.3). Catalysed by pantetheine-phosphate adenylyltransferase: coaD (Pvag_3192).
5) Dephospho-CoA => CoA. ATP + Dephospho-CoA <=> ADP + CoA (R00130, EC 2.7.1.24). Catalysed by dephospho-CoA kinase: coaE (Pvag_0135).

[Reaction sequence 14]
1) Pimeloyl-[acyl-carrier protein] => 8-Amino-7-oxononanoate. Pimeloyl-[acyl-carrier protein] + L-Alanine <=> 8-Amino-7-oxononanoate + Acyl-carrier protein + CO2 (R10124, EC 2.3.1.47). Catalysed by 8-amino-7-oxononanoate synthase: bioF (Pvag_0590).
2) New starting compound: Pimeloyl-CoA => 8-Amino-7-oxononanoate. Pimeloyl-CoA + L-Alanine <=> 8-Amino-7-oxononanoate + CoA + CO2 (R03210, EC 2.3.1.47). Catalysed by 8-amino-7-oxononanoate synthase: bioF.
3) 8-Amino-7-oxononanoate => 7,8-Diaminononanoate. S-Adenosyl-L-methionine + 8-Amino-7-oxononanoate <=> S-Adenosyl-4-methylthio-2-oxobutanoate + 7,8-Diaminononanoate (R03231, EC 2.6.1.62). Catalysed by adenosylmethionine---8-amino-7-oxononanoate aminotransferase: bioA (Pvag_0588).
4) 7,8-Diaminononanoate => Dethiobiotin. ATP + 7,8-Diaminononanoate + CO2 <=> ADP + Orthophosphate + Dethiobiotin (R03182, EC 6.3.3.3). Catalysed by dethiobiotin synthetase: bioD (Pvag_0592), ynfK (Pvag_1384).
5) Dethiobiotin => Biotin. Dethiobiotin + Sulfur donor + 2 S-Adenosyl-L-methionine + 2 e- + 2 H+ <=> Biotin + 2 L-Methionine + 2 5'-Deoxyadenosine (R01078, EC 2.8.1.6). Catalysed by biotin synthase: bioB (Pvag_0589).

[Reaction sequence 15]
1) GTP => (8S)-3',8-Cyclo-7,8-dihydroguanosine 5'-triphosphate. GTP + S-Adenosyl-L-methionine + Reduced acceptor <=> (8S)-3',8-Cyclo-7,8-dihydroguanosine 5'-triphosphate + 5'-Deoxyadenosine + L-Methionine + Acceptor (R09394, EC 4.1.99.22). Catalysed by GTP 3',8-cyclase: moaA (Pvag_0597).
2) (8S)-3',8-Cyclo-7,8-dihydroguanosine 5'-triphosphate => Precursor Z. (8S)-3',8-Cyclo-7,8-dihydroguanosine 5'-triphosphate + H2O <=> Precursor Z + Diphosphate (R11372, EC 4.6.1.17). Catalysed by cyclic pyranopterin monophosphate synthase: moaC (Pvag_0599).
3) Precursor Z => Molybdopterin. Precursor Z + 2 Thiocarboxy-[sulfur-carrier protein] <=> Molybdopterin + 2 Sulfur-carrier protein (R09395, EC 2.8.1.12). Catalysed by molybdopterin synthase catalytic subunit: moaE (Pvag_0601).
4) Molybdopterin => Adenylated molybdopterin. ATP + Molybdopterin <=> Diphosphate + Adenylated molybdopterin (R09726, EC 2.7.7.75). Catalysed by molybdopterin adenylyltransferase: moaB (Pvag_0598); molybdopterin adenylyltransferase: mog (Pvag_0068).
5) Adenylated molybdopterin => Molybdoenzyme molybdenum cofactor. Adenylated molybdopterin + Molybdate <=> Molybdoenzyme molybdenum cofactor + AMP + H2O (R09735, EC 2.10.1.1). Catalysed by molybdopterin molybdotransferase: moeA (Pvag_0674).

[Reaction sequence 16]
1) IMP => N6-(1,2-Dicarboxyethyl)-AMP. GTP + IMP + L-Aspartate <=> GDP + Orthophosphate + N6-(1,2-Dicarboxyethyl)-AMP (R01135, EC 6.3.4.4). Catalysed by adenylosuccinate synthase: purA (Pvag_2787).
2) N6-(1,2-Dicarboxyethyl)-AMP => AMP. N6-(1,2-Dicarboxyethyl)-AMP <=> Fumarate + AMP (R01083, EC 4.3.2.2). Catalysed by adenylosuccinate lyase: purB (Pvag_0935).
3) AMP => ADP. ATP + AMP <=> 2 ADP (R00127, EC 2.7.4.3). Catalysed by adenylate kinase: adk (Pvag_0416).
4) ADP => ATP. ATP + NDP <=> ADP + Nucleoside triphosphate (R00331, EC 2.7.4.6). Catalysed by nucleoside-diphosphate kinase: ndk.

[Reaction sequence 17]
1) Octanoyl-[acp] => [Lipoyl-carrier protein E2]-N6-octanoyl-L-lysine. Octanoyl-[acp] + Lipoyl-carrier protein E2 <=> [Lipoyl-carrier protein E2]-N6-octanoyl-L-lysine + Acyl-carrier protein (R12427, EC 2.3.1.181). Catalysed by lipoyl(octanoyl) transferase: lipB (Pvag_0485).
2) [Lipoyl-carrier protein E2]-N6-octanoyl-L-lysine => Enzyme N6-(dihydrolipoyl)lysine. [Lipoyl-carrier protein E2]-N6-octanoyl-L-lysine + [Fe-S] cluster scaffold protein carrying a [4Fe-4S]2+ cluster + 2 S-Adenosyl-L-methionine + 2 Reduced [2Fe-2S] ferredoxin + 8 H+ <=> Enzyme N6-(dihydrolipoyl)lysine + [Fe-S] cluster scaffold protein + 2 Hydrogen sulfide + 4 Fe2+ + 2 L-Methionine + 2 5'-Deoxyadenosine + 2 Oxidized [2Fe-2S] ferredoxin (R12423, EC 2.8.1.8). Catalysed by lipoyl synthase: lipA (Pvag_0484).
3) From the substrate of step 1: Octanoyl-[acp] => [Glycine cleavage system H]-N6-octanoyl-L-lysine. Octanoyl-[acp] + Glycine cleavage system H <=> [Glycine cleavage system H]-N6-octanoyl-L-lysine + Acyl-carrier protein (R12428, EC 2.3.1.181). Catalysed by lipoyl(octanoyl) transferase: lipB.
4) [Glycine cleavage system H]-N6-octanoyl-L-lysine => Dihydrolipoylprotein. [Glycine cleavage system H]-N6-octanoyl-L-lysine + [Fe-S] cluster scaffold protein carrying a [4Fe-4S]2+ cluster + 2 S-Adenosyl-L-methionine + 2 Reduced [2Fe-2S] ferredoxin + 8 H+ <=> Dihydrolipoylprotein + [Fe-S] cluster scaffold protein + 2 Hydrogen sulfide + 4 Fe2+ + 2 L-Methionine + 2 5'-Deoxyadenosine + 2 Oxidized [2Fe-2S] ferredoxin (R12424, EC 2.8.1.8). Catalysed by lipoyl synthase: lipA.

[Reaction sequence 18]
1) L-Glutamate => gamma-L-Glutamyl-L-cysteine. ATP + L-Glutamate + L-Cysteine <=> ADP + Orthophosphate + gamma-L-Glutamyl-L-cysteine (R00894, EC 6.3.2.2). Catalysed by glutamate---cysteine ligase: gshA (Pvag_2394).
2) gamma-L-Glutamyl-L-cysteine => Glutathione. ATP + gamma-L-Glutamyl-L-cysteine + Glycine <=> ADP + Orthophosphate + Glutathione (R00497, EC 6.3.2.3). Catalysed by glutathione synthase: gshB (Pvag_2561).

[Reaction sequence 19 (genes listed for only part of it)]
1) Sulfur-carrier protein => Adenylyl-[sulfur-carrier protein]. Reaction R07459. No gene is listed for this step.
2) Adenylyl-[sulfur-carrier protein] => Thiocarboxy-[sulfur-carrier protein]. [Enzyme]-S-sulfanylcysteine + Adenylyl-[sulfur-carrier protein] + Reduced acceptor <=> AMP + Thiocarboxy-[sulfur-carrier protein] + [Enzyme]-cysteine + Acceptor (R07461, EC 2.8.1.4). Catalysed by tRNA uracil 4-sulfurtransferase: thiI (Pvag_0362).
3) New starting compound: Glycine => Iminoglycine. Glycine + Oxygen <=> Iminoglycine + Hydrogen peroxide (R07463, EC 1.4.3.19). Catalysed by glycine oxidase: thiO (Pvag_pPag30158).
4) 1-Deoxy-D-xylulose 5-phosphate + Iminoglycine + Thiocarboxy-[sulfur-carrier protein] => 2-[(2R,5Z)-2-Carboxy-4-methylthiazol-5(2H)-ylidene]ethyl phosphate. 1-Deoxy-D-xylulose 5-phosphate + Iminoglycine + Thiocarboxy-[sulfur-carrier protein] <=> 2-[(2R,5Z)-2-Carboxy-4-methylthiazol-5(2H)-ylidene]ethyl phosphate + Sulfur-carrier protein + 2 H2O (R10247, EC 2.8.1.10). Catalysed by thiazole synthase: thiG (Pvag_pPag30160).
5) 2-[(2R,5Z)-2-Carboxy-4-methylthiazol-5(2H)-ylidene]ethyl phosphate => 2-(2-Carboxy-4-methylthiazol-5-yl)ethyl phosphate. Reaction R09977. No gene is listed for this step.
6) New starting compound: Aminoimidazole ribotide => 4-Amino-2-methyl-5-(phosphooxymethyl)pyrimidine. Aminoimidazole ribotide + S-Adenosyl-L-methionine <=> 4-Amino-2-methyl-5-(phosphooxymethyl)pyrimidine + 5'-Deoxyadenosine + L-Methionine + Formate + CO (R03472, EC 4.1.99.17). Catalysed by phosphomethylpyrimidine synthase: thiC (Pvag_3473).
7) 4-Amino-2-methyl-5-(phosphooxymethyl)pyrimidine => 4-Amino-5-hydroxymethyl-2-methylpyrimidine diphosphate. ATP + 4-Amino-2-methyl-5-(phosphooxymethyl)pyrimidine <=> ADP + 4-Amino-5-hydroxymethyl-2-methylpyrimidine diphosphate (R04509, EC 2.7.4.7). Catalysed by hydroxymethylpyrimidine/phosphomethylpyrimidine kinase: thiD (Pvag_2009).
8) 4-Amino-5-hydroxymethyl-2-methylpyrimidine diphosphate + 2-(2-Carboxy-4-methylthiazol-5-yl)ethyl phosphate => Thiamin monophosphate. 4-Amino-5-hydroxymethyl-2-methylpyrimidine diphosphate + 2-(2-Carboxy-4-methylthiazol-5-yl)ethyl phosphate <=> Thiamin monophosphate + Diphosphate + CO2 (R10712, EC 2.5.1.3). Catalysed by thiamine-phosphate pyrophosphorylase: thiE (Pvag_3472).
9) Thiamin monophosphate => Thiamin diphosphate. ATP + Thiamin monophosphate <=> ADP + Thiamin diphosphate (R00617, EC 2.7.4.16). Catalysed by thiamine-monophosphate kinase: thiL (Pvag_0356).

[Reaction sequence 20 (genes listed for only part of it)]
1) Tetrahydrofolate => 5,10-Methylenetetrahydrofolate. 5,10-Methylenetetrahydrofolate + Glycine + H2O <=> Tetrahydrofolate + L-Serine (R00945, EC 2.1.2.1). Catalysed by glycine hydroxymethyltransferase: glyA (Pvag_2298).
2) 5,10-Methylenetetrahydrofolate <=> 5,10-Methenyltetrahydrofolate. 5,10-Methylenetetrahydrofolate + NADP+ <=> 5,10-Methenyltetrahydrofolate + NADPH (R01220, EC 1.5.1.5). Catalysed by methylenetetrahydrofolate dehydrogenase (NADP+) / methenyltetrahydrofolate cyclohydrolase: folD (Pvag_0441).
3) 5,10-Methenyltetrahydrofolate <=> 10-Formyltetrahydrofolate. 5,10-Methenyltetrahydrofolate + H2O <=> 10-Formyltetrahydrofolate + H+ (R01655, EC 3.5.4.9). Catalysed by methylenetetrahydrofolate dehydrogenase (NADP+) / methenyltetrahydrofolate cyclohydrolase: folD.
4) 10-Formyltetrahydrofolate => Tetrahydrofolate. Reaction R00943. No gene is listed for this step.

[Further reactions]
* 1,4-Dihydroxy-2-naphthoyl-CoA => 1,4-Dihydroxy-2-naphthoate. 1,4-Dihydroxy-2-naphthoyl-CoA + H2O <=> 1,4-Dihydroxy-2-naphthoate + CoA (R07262, EC 3.1.2.28). Catalysed by 1,4-dihydroxy-2-naphthoyl-CoA hydrolase: ybdB (Pvag_3653).
* Demethylmenaquinol => Menaquinol. Demethylmenaquinol + S-Adenosyl-L-methionine <=> Menaquinol + S-Adenosyl-L-homocysteine (R09736, EC 2.1.1.163). Catalysed by demethylmenaquinone methyltransferase / 2-methoxy-6-polyprenyl-1,4-benzoquinol methylase: ubiE.
* Cob(II)yrinate a,c diamide => Adenosyl cobyrinate a,c diamide. 2 ATP + 2 Cob(II)yrinate a,c diamide + [Reduced NADPH---hemoprotein reductase] <=> 2 Triphosphate + 2 Adenosyl cobyrinate a,c diamide + [Oxidized NADPH---hemoprotein reductase] (R12184, EC 2.5.1.17). Catalysed by cob(I)alamin adenosyltransferase: btuR (Pvag_1499).
* Coproporphyrin III => Fe-coproporphyrin III. Fe-coproporphyrin III + 2 H+ <=> Coproporphyrin III + Fe2+ (R11329, EC 4.99.1.9). Catalysed by protoporphyrin/coproporphyrin ferrochelatase: hemH.
* D-Fructose 6-phosphate => D-Mannose 6-phosphate. D-Mannose 6-phosphate <=> D-Fructose 6-phosphate (R00772, EC 5.3.1.8). Catalysed by mannose-6-phosphate isomerase: manA (Pvag_1258).
* D-Glucose 1-phosphate => UDP-glucose. UTP + D-Glucose 1-phosphate <=> Diphosphate + UDP-glucose (R00289, EC 2.7.7.9). Catalysed by UTP--glucose-1-phosphate uridylyltransferase: galU (Pvag_1537), galF (Pvag_1973).
* UDP-glucose => UDP-glucuronate. UDP-glucose + H2O + 2 NAD+ <=> UDP-glucuronate + 2 NADH + 2 H+ (R00286, EC 1.1.1.22). Catalysed by UDPglucose 6-dehydrogenase: ugd (Pvag_1536).
* L-Gulonate => L-Gulono-1,4-lactone. L-Gulono-1,4-lactone + H2O <=> L-Gulonate (R02933, EC 3.1.1.17). Catalysed by gluconolactonase: Pvag_pPag30408.
* (2R)-O-Phospho-3-sulfolactate => (2R)-3-Sulfolactate. (2R)-O-Phospho-3-sulfolactate + H2O <=> (2R)-3-Sulfolactate + Orthophosphate (R05789, EC 3.1.3.71). Catalysed by 2-phosphosulfolactate phosphatase: Pvag_pPag10020.
* 3-Aminopropanal => beta-Alanine. 3-Aminopropanal + NAD+ + H2O <=> beta-Alanine + NADH + H+ (R00904, EC 1.2.1.3). Catalysed by aldehyde dehydrogenase (NAD+): aldH (Pvag_1888).
* 8-Amino-7-(carboxyamino)nonanoate => Dethiobiotin. 8-Amino-7-(carboxyamino)nonanoate + ATP <=> Dethiobiotin + ADP + Orthophosphate (R12934, EC 6.3.3.3). Catalysed by dethiobiotin synthetase: bioD, ynfK.
* Chorismate => 4-Amino-4-deoxychorismate. Chorismate + L-Glutamine <=> 4-Amino-4-deoxychorismate + L-Glutamate (R01716, EC 2.6.1.85). Catalysed by para-aminobenzoate synthetase component II: pabA (Pvag_2923); para-aminobenzoate synthetase component I: pabB (Pvag_1585).
* 4-Amino-4-deoxychorismate => 4-Aminobenzoate. 4-Amino-4-deoxychorismate <=> 4-Aminobenzoate + Pyruvate (R05553, EC 4.1.3.38). Catalysed by 4-amino-4-deoxychorismate lyase: pabC (Pvag_0897).
* Phylloquinone => Phylloquinol. Phylloquinone + NADH + H+ <=> Phylloquinol + NAD+ (R03816, EC 1.6.5.2). Catalysed by NAD(P)H dehydrogenase (quinone): Pvag_pPag30204; NAD(P)H dehydrogenase (quinone): wrbA (Pvag_0798); NAD(P)H dehydrogenase (quinone): ytfG (Pvag_2593).
* Heme => Heme O. Heme + H2O + trans,trans-Farnesyl diphosphate <=> Heme O + Diphosphate (R07411, EC 2.5.1.141). Catalysed by heme o synthase: cyoE (Pvag_0367).
* GTP => 7,8-Dihydroneopterin 3'-triphosphate. GTP + H2O <=> 7,8-Dihydroneopterin 3'-triphosphate + Formate (R00424, EC 3.5.4.16). Catalysed by GTP cyclohydrolase IA: folE.
* 7,8-Dihydroneopterin 3'-triphosphate => 6-Pyruvoyltetrahydropterin. 7,8-Dihydroneopterin 3'-triphosphate <=> 6-Pyruvoyltetrahydropterin + Triphosphate (R04286, EC 4.2.3.12). Catalysed by 6-pyruvoyltetrahydropterin/6-carboxytetrahydropterin synthase: ygcM (Pvag_2456).
* 4-Methyl-5-(2-phosphooxyethyl)thiazole + 4-Amino-5-hydroxymethyl-2-methylpyrimidine diphosphate => Thiamin monophosphate. 4-Amino-5-hydroxymethyl-2-methylpyrimidine diphosphate + 4-Methyl-5-(2-phosphooxyethyl)thiazole <=> Diphosphate + Thiamin monophosphate (R03223, EC 2.5.1.3). Catalysed by thiamine-phosphate pyrophosphorylase: thiE.
* Menaquinone => Menaquinol. Menaquinone + H+ + NADH <=> Menaquinol + NAD+ (R02964, EC 1.6.5.2). Catalysed by NAD(P)H dehydrogenase (quinone): Pvag_pPag30204; NAD(P)H dehydrogenase (quinone): wrbA; NAD(P)H dehydrogenase (quinone): ytfG.
* NAD+ => NADP+. ATP + NAD+ <=> ADP + NADP+ (R00104, EC 2.7.1.23). Catalysed by NAD+ kinase: yfjB (Pvag_2329).
* Dihydrofolate <=> Folate. Dihydrofolate + NAD+ <=> Folate + NADH + H+ (R02235, EC 1.5.1.3). Catalysed by dihydrofolate reductase: folA.
* Folate => Tetrahydrofolate. Tetrahydrofolate + 2 NAD+ <=> Folate + 2 NADH + 2 H+ (R00937, EC 1.5.1.3). Catalysed by dihydrofolate reductase: folA.
* Tetrahydrofolate <=> THF-L-glutamate. ATP + Tetrahydrofolate + L-Glutamate <=> ADP + Orthophosphate + THF-L-glutamate (R00942, EC 6.3.2.17). Catalysed by dihydrofolate synthase / folylpolyglutamate synthase: folC.
* Folate => Tetrahydrofolate. Tetrahydrofolate + 2 NADP+ <=> Folate + 2 NADPH + 2 H+ (R00940, EC 1.5.1.3). Catalysed by dihydrofolate reductase: folA.
* Dihydrofolate <=> Folate. Dihydrofolate + NADP+ <=> Folate + NADPH + H+ (R02236, EC 1.5.1.3). Catalysed by dihydrofolate reductase: folA.
* UDP-glucuronate <=> UDP-D-galacturonate (R01385, EC 5.1.3.6). Catalysed by UDP-glucuronate 4-epimerase: wcfX (Pvag_1535).
* Thiamine => 5-(2-Hydroxyethyl)-4-methylthiazole + 4-Amino-5-hydroxymethyl-2-methylpyrimidine. Thiamine + H2O <=> 4-Amino-5-hydroxymethyl-2-methylpyrimidine + 5-(2-Hydroxyethyl)-4-methylthiazole + H+ (R02133, EC 3.5.99.2). Catalysed by thiaminase (transcriptional activator TenA): Pvag_pPag30438.
* 4-Amino-5-hydroxymethyl-2-methylpyrimidine => 4-Amino-2-methyl-5-(phosphooxymethyl)pyrimidine. ATP + 4-Amino-5-hydroxymethyl-2-methylpyrimidine <=> ADP + 4-Amino-2-methyl-5-(phosphooxymethyl)pyrimidine (R03471, EC 2.7.1.49). Catalysed by hydroxymethylpyrimidine/phosphomethylpyrimidine kinase: thiD.
* 5-(2-Hydroxyethyl)-4-methylthiazole => 4-Methyl-5-(2-phosphooxyethyl)thiazole. ATP + 5-(2-Hydroxyethyl)-4-methylthiazole <=> ADP + 4-Methyl-5-(2-phosphooxyethyl)thiazole (R04448, EC 2.7.1.50). Catalysed by hydroxyethylthiazole kinase: thiM (Pvag_2010).
* Enzyme N6-(dihydrolipoyl)lysine <=> Enzyme N6-(lipoyl)lysine. Enzyme N6-(dihydrolipoyl)lysine + NAD+ <=> Enzyme N6-(lipoyl)lysine + NADH + H+ (R07618, EC 1.8.1.4). Catalysed by dihydrolipoyl dehydrogenase: lpdA (Pvag_0149).
* Pyridoxal <=> Pyridoxal phosphate. ATP + Pyridoxal <=> ADP + Pyridoxal phosphate (R00174, EC 2.7.1.35). Catalysed by pyridoxine kinase: pdxY (Pvag_1227).
* L-Methionine => S-Adenosyl-L-methionine. Orthophosphate + Diphosphate + S-Adenosyl-L-methionine <=> ATP + L-Methionine + H2O (R00177, EC 2.5.1.6). Catalysed by S-adenosylmethionine synthetase: metK (Pvag_2553).
* Nicotinamide => Nicotinate. Nicotinamide + H2O <=> Nicotinate + Ammonia (R01268, EC 3.5.1.19). Catalysed by nicotinamidase/pyrazinamidase: ydjB (Pvag_1549).
* Nicotinate => Nicotinate D-ribonucleotide. Nicotinate D-ribonucleotide + Diphosphate + ADP + Orthophosphate <=> Nicotinate + 5-Phospho-alpha-D-ribose 1-diphosphate + ATP + H2O + H+ (R01724, EC 6.3.4.21). Catalysed by nicotinate phosphoribosyltransferase: pncB (Pvag_0757).
* Cob(I)alamin => Cobamide coenzyme. ATP + Cob(I)alamin <=> Triphosphate + Cobamide coenzyme (R01492, EC 2.5.1.17). Catalysed by cob(I)alamin adenosyltransferase: btuR.
* Pyridoxine <=> Pyridoxine phosphate. ATP + Pyridoxine <=> ADP + Pyridoxine phosphate (R01909, EC 2.7.1.35). Catalysed by pyridoxine kinase: pdxY.
* L-Cysteine => [Enzyme]-S-sulfanylcysteine. [Enzyme]-cysteine + L-Cysteine <=> [Enzyme]-S-sulfanylcysteine + L-Alanine (R07460, EC 2.8.1.7). Catalysed by cysteine desulfurase: yfhO (Pvag_2289).
* Octanoic acid => [Lipoyl-carrier protein E2]-N6-octanoyl-L-lysine. ATP + Octanoic acid + Lipoyl-carrier protein E2 <=> [Lipoyl-carrier protein E2]-N6-octanoyl-L-lysine + AMP + Diphosphate (R12429, EC 6.3.1.20). Catalysed by lipoate---protein ligase: lplA (Pvag_pPag30250).
* 7,8-Dihydrobiopterin => Tetrahydrobiopterin. Tetrahydrobiopterin + NADP+ <=> 7,8-Dihydrobiopterin + NADPH + H+ (R11765, EC 1.5.1.3). Catalysed by dihydrofolate reductase: folA.
* THF-polyglutamate <=> THF-polyglutamate. ATP + THF-polyglutamate(n) + L-Glutamate <=> ADP + Orthophosphate + THF-polyglutamate(n+1) (R04241, EC 6.3.2.17). Catalysed by dihydrofolate synthase / folylpolyglutamate synthase: folC.

[Other genes on the map]
* yhbT (Pvag_3691): Uncharacterized protein yhbT [K24843]

The pathway described above: Biosynthesis of cofactors - Pantoea vagans C9-1
KEGG pathway pva01240

[Modules complete in this genome]
* Riboflavin biosynthesis, plants and bacteria, GTP => riboflavin/FMN/FAD (M00125)
* Tetrahydrofolate biosynthesis, GTP => THF (M00126)
* Adenine ribonucleotide biosynthesis, IMP => ADP,ATP (M00049)
* De novo pyrimidine biosynthesis, glutamine (+ PRPP) => UMP (M00051)
* Pyrimidine ribonucleotide biosynthesis, UMP => UDP/UTP,CDP/CTP (M00052)
* NAD biosynthesis, aspartate => quinolinate => NAD (M00115)
* Ubiquinone biosynthesis, prokaryotes, chorismate (+ polyprenyl-PP) => ubiquinol (M00117)
* Glutathione biosynthesis, glutamate => glutathione (M00118)
* Pantothenate biosynthesis, valine/L-aspartate => pantothenate (M00119)
* Coenzyme A biosynthesis, pantothenate => CoA (M00120)
* Heme biosynthesis, plants and bacteria, glutamate => heme (M00121)
* Biotin biosynthesis, pimeloyl-ACP/CoA => biotin (M00123)
* Pyridoxal phosphate biosynthesis, erythrose-4P => pyridoxal-P (M00124)
* Pimeloyl-ACP biosynthesis, BioC-BioH pathway, malonyl-ACP => pimeloyl-ACP (M00572)
* Siroheme biosynthesis, glutamyl-tRNA => siroheme (M00846)
* Lipoic acid biosynthesis, plants and bacteria, octanoyl-ACP => dihydrolipoyl-E2/H (M00881)
* Molybdenum cofactor biosynthesis, GTP => molybdenum cofactor (M00880)
* Ubiquinone biosynthesis, O2-independent, prokaryotes, chorismate (+ polyprenyl-PP) => ubiquinol (M00989)
